Exchange and demand reactions in Borrelia recurrentis A1
Subsystem of 412418.11 (emmamglass/Bacterial_Pathogens_GENRE_Database), a genome-scale metabolic model of Borrelia recurrentis A1. It holds 47 reactions.

Boundary reactions, extracellular, both ways: Episterol; Fe2+; K+; TPP; 3MOP; Dethiobiotin; Mn2+; FADH2; Glycerophosphoglycerol; Co3+; 3-Methyl-2-oxobutanoate; Sulfite; hexacosanoate; Oxidized glutathione; Isoliquiritigenin; Na+; L-met-L-ala; L-Histidine; Mg; Ca2+; H+; Glucose-1-phosphate; Phosphate; mql7; L-Alanine; L-Arginine; L-Asparagine; L-Aspartate; L-Cysteine; L-Glutamine; L-Glutamate; Glycine; L-Isoleucine; L-Leucine; L-Lysine; L-Methionine; L-Phenylalanine; L-Proline; L-Serine; L-Threonine; L-Tryptophan; L-Tyrosine; L-Valine; D-Glucose; Co2+; Cl-.

Boundary reactions, cytosol, leaves the system: Biomass.